Unassigned in Campylobacter jejuni subsp jejuni CG8421
Subsystem of AGORA2 Campylobacter jejuni subsp jejuni CG8421, a genome-scale metabolic model of Campylobacter jejuni subsp jejuni CG8421, version 2.01. It holds 4 reactions and 3 genes.

- ATP + proton + Propionate → Propinol adenylate + Diphosphate in the cytosol. Propanoate:CoA ligase (AMP-forming) irreversible, encoded by WP_002860680.1 or CJ8421_RS07580.
- Propinol adenylate + Coenzyme A ⇌ AMP + proton + Propanoyl-CoA in the cytosol. Propinol Adenylate:Coa Ligase (AMP-Forming) Ec:6.2.1.17 Ec:6.2.1.1, encoded by CJ8421_RS07580 or WP_002860680.1.
- Isocitrate + Nicotinamide adenine dinucleotide phosphate ⇌ oxalatosuccinate(3-) + proton + Nicotinamide adenine dinucleotide phosphate - reduced in the cytosol. Isocitrate:NADP+ Oxidoreductase (Decarboxylating) Ec:1.1.1.42, encoded by CJ8421_RS02595.
- oxalatosuccinate(3-) + proton → 2-Oxoglutarate + Carbon dioxide in the cytosol. Oxalosuccinate:NADP+ Oxidoreductase (Decarboxylating) Ec:1.1.1.42, encoded by CJ8421_RS02595.